# Lysine degradation - Granulibacter bethesdensis CGDNIH4
KEGG pathway gbs00310
Organism: Granulibacter bethesdensis CGDNIH4 (Prokaryotes > Bacteria > Alphaproteobacteria > Granulibacter)
The steps and any description are KEGG's general ones. This genome's genes are matched to them by orthology.
Class: Metabolism > Amino acid metabolism

Reactions
5-Oxopentanoate <=> Glutarate. 5-Oxopentanoate + NAD+ + H2O <=> Glutarate + NADH + H+ (R02401, EC 1.2.1.20). Catalysed by succinate-semialdehyde dehydrogenase / glutarate-semialdehyde dehydrogenase: GbCGDNIH4_1537.
Acetoacetyl-CoA => Acetyl-CoA. 2 Acetyl-CoA <=> CoA + Acetoacetyl-CoA (R00238, EC 2.3.1.9). Catalysed by acetyl-CoA C-acetyltransferase: GbCGDNIH4_0447.
[Dihydrolipoyllysine-residue succinyltransferase] S-glutaryldihydrolipoyllysine => Glutaryl-CoA. Glutaryl-CoA + Enzyme N6-(dihydrolipoyl)lysine <=> CoA + [Dihydrolipoyllysine-residue succinyltransferase] S-glutaryldihydrolipoyllysine (R02571, EC 2.3.1.61). Catalysed by 2-oxoglutarate dehydrogenase E2 component (dihydrolipoamide succinyltransferase): GbCGDNIH4_2067.
Enzyme N6-(dihydrolipoyl)lysine => Enzyme N6-(lipoyl)lysine. Enzyme N6-(dihydrolipoyl)lysine + NAD+ <=> Enzyme N6-(lipoyl)lysine + NADH + H+ (R07618, EC 1.8.1.4). Catalysed by dihydrolipoyl dehydrogenase: GbCGDNIH4_1187, GbCGDNIH4_2066.
L-Lysine <=> (3S)-3,6-Diaminohexanoate (R00461, EC 5.4.3.2). Catalysed by lysine 2,3-aminomutase: GbCGDNIH4_1087.
D-Lysine <=> 6-Amino-2-oxohexanoate. D-Lysine + 2-Oxo acid <=> 6-Amino-2-oxohexanoate + D-Amino acid (R02851, EC 2.6.1.21). Catalysed by D-alanine transaminase: GbCGDNIH4_1121.
